A KEGG organism pathway
Organism: Salmonella enterica subsp. enterica serovar Gallinarum/pullorum RKS5078 (Prokaryotes > Bacteria > Enterobacteria > Salmonella)
Projected from a reference pathway through KEGG orthologs, so not all of it need apply to this organism.

Reaction sequence 1 (genes listed for only part of it):
1) Sulfur-carrier protein => Adenylyl-[sulfur-carrier protein]. Sulfur-carrier protein + ATP <=> Adenylyl-[sulfur-carrier protein] + Diphosphate (R07459, EC 2.7.7.73). Catalysed by sulfur carrier protein ThiS adenylyltransferase: thiF (SPUL_3422).
2) Adenylyl-[sulfur-carrier protein] => Thiocarboxy-[sulfur-carrier protein]. [Enzyme]-S-sulfanylcysteine + Adenylyl-[sulfur-carrier protein] + Reduced acceptor <=> AMP + Thiocarboxy-[sulfur-carrier protein] + [Enzyme]-cysteine + Acceptor (R07461, EC 2.8.1.4). Catalysed by tRNA uracil 4-sulfurtransferase: thiI (SPUL_2542).
3) New starting compound: L-Tyrosine => Iminoglycine. L-Tyrosine + S-Adenosyl-L-methionine + Reduced acceptor <=> Iminoglycine + 4-Cresol + 5'-Deoxyadenosine + L-Methionine + Acceptor (R10246, EC 4.1.99.19). Catalysed by 2-iminoacetate synthase: thiH (SPUL_3425).
4) 1-Deoxy-D-xylulose 5-phosphate + Iminoglycine + Thiocarboxy-[sulfur-carrier protein] => 2-[(2R,5Z)-2-Carboxy-4-methylthiazol-5(2H)-ylidene]ethyl phosphate. 1-Deoxy-D-xylulose 5-phosphate + Iminoglycine + Thiocarboxy-[sulfur-carrier protein] <=> 2-[(2R,5Z)-2-Carboxy-4-methylthiazol-5(2H)-ylidene]ethyl phosphate + Sulfur-carrier protein + 2 H2O (R10247, EC 2.8.1.10). Catalysed by thiazole synthase: thiG (SPUL_3424).
5) 2-[(2R,5Z)-2-Carboxy-4-methylthiazol-5(2H)-ylidene]ethyl phosphate => 2-(2-Carboxy-4-methylthiazol-5-yl)ethyl phosphate. Reaction R09977. No gene is listed for this step.
6) New starting compound: Aminoimidazole ribotide => 4-Amino-2-methyl-5-(phosphooxymethyl)pyrimidine. Aminoimidazole ribotide + S-Adenosyl-L-methionine <=> 4-Amino-2-methyl-5-(phosphooxymethyl)pyrimidine + 5'-Deoxyadenosine + L-Methionine + Formate + CO (R03472, EC 4.1.99.17). Catalysed by phosphomethylpyrimidine synthase: thiC (SPUL_3420).
7) 4-Amino-2-methyl-5-(phosphooxymethyl)pyrimidine => 4-Amino-5-hydroxymethyl-2-methylpyrimidine diphosphate. ATP + 4-Amino-2-methyl-5-(phosphooxymethyl)pyrimidine <=> ADP + 4-Amino-5-hydroxymethyl-2-methylpyrimidine diphosphate (R04509, EC 2.7.4.7). Catalysed by hydroxymethylpyrimidine/phosphomethylpyrimidine kinase: thiD (SPUL_0746).
8) 4-Amino-5-hydroxymethyl-2-methylpyrimidine diphosphate + 2-(2-Carboxy-4-methylthiazol-5-yl)ethyl phosphate => Thiamin monophosphate. 4-Amino-5-hydroxymethyl-2-methylpyrimidine diphosphate + 2-(2-Carboxy-4-methylthiazol-5-yl)ethyl phosphate <=> Thiamin monophosphate + Diphosphate + CO2 (R10712, EC 2.5.1.3). Catalysed by thiamine-phosphate pyrophosphorylase: thiE (SPUL_3421).
9) Thiamin monophosphate => Thiamin diphosphate. ATP + Thiamin monophosphate <=> ADP + Thiamin diphosphate (R00617, EC 2.7.4.16). Catalysed by thiamine-monophosphate kinase: thiL (SPUL_2548).

Reaction sequence 2:
1) 5-(2-Hydroxyethyl)-4-methylthiazole => 4-Methyl-5-(2-phosphooxyethyl)thiazole. ATP + 5-(2-Hydroxyethyl)-4-methylthiazole <=> ADP + 4-Methyl-5-(2-phosphooxyethyl)thiazole (R04448, EC 2.7.1.50). Catalysed by hydroxyethylthiazole kinase: thiM (SPUL_0745).
2) New starting compound: 4-Amino-5-hydroxymethyl-2-methylpyrimidine => 4-Amino-2-methyl-5-(phosphooxymethyl)pyrimidine. ATP + 4-Amino-5-hydroxymethyl-2-methylpyrimidine <=> ADP + 4-Amino-2-methyl-5-(phosphooxymethyl)pyrimidine (R03471, EC 2.7.1.49). Catalysed by hydroxymethylpyrimidine/phosphomethylpyrimidine kinase: thiD.
3) 4-Amino-2-methyl-5-(phosphooxymethyl)pyrimidine => 4-Amino-5-hydroxymethyl-2-methylpyrimidine diphosphate. Reaction R04509 (thiD), as in step 7 of reaction sequence 1.
4) 4-Amino-5-hydroxymethyl-2-methylpyrimidine diphosphate + 4-Methyl-5-(2-phosphooxyethyl)thiazole => Thiamin monophosphate. 4-Amino-5-hydroxymethyl-2-methylpyrimidine diphosphate + 4-Methyl-5-(2-phosphooxyethyl)thiazole <=> Diphosphate + Thiamin monophosphate (R03223, EC 2.5.1.3). Catalysed by thiamine-phosphate pyrophosphorylase: thiE.

Further reactions:
Thiamin monophosphate => Thiamine. Thiamin monophosphate + H2O <=> Thiamine + Orthophosphate (R02135, EC 3.1.3.100). Catalysed by ribosome biogenesis GTPase / thiamine phosphate phosphatase: SPUL_4342.
Thiamin diphosphate => Thiamin monophosphate. Thiamin diphosphate + H2O <=> Thiamin monophosphate + Orthophosphate (R00615, EC 3.6.1.-). Catalysed by ribosome biogenesis GTPase / thiamine phosphate phosphatase: SPUL_4342.
Thiamin diphosphate => Thiamin triphosphate. Thiamin diphosphate + ADP <=> Thiamin triphosphate + AMP (R11319, EC 2.7.4.3). Catalysed by adenylate kinase: adk (SPUL_2474).
Thiamine => Thiamin monophosphate. ATP + Thiamine <=> ADP + Thiamin monophosphate (R02134, EC 2.7.1.89). Catalysed by thiamine kinase: SPUL_1009.
D-Glyceraldehyde 3-phosphate + Pyruvate => 1-Deoxy-D-xylulose 5-phosphate. Pyruvate + D-Glyceraldehyde 3-phosphate <=> 1-Deoxy-D-xylulose 5-phosphate + CO2 (R05636, EC 2.2.1.7). Catalysed by 1-deoxy-D-xylulose-5-phosphate synthase: dxs (SPUL_2545).
[Enzyme]-cysteine + L-Cysteine => [Enzyme]-S-sulfanylcysteine. [Enzyme]-cysteine + L-Cysteine <=> [Enzyme]-S-sulfanylcysteine + L-Alanine (R07460, EC 2.8.1.7). Catalysed by cysteine desulfurase: nifS (SPUL_0333).

The pathway described above: Thiamine metabolism - Salmonella enterica subsp. enterica serovar Gallinarum/pullorum RKS5078
KEGG pathway sel00730
Class: Metabolism > Metabolism of cofactors and vitamins

Modules complete in this genome:
Thiamine biosynthesis, prokaryotes, AIR (+ DXP/tyrosine) => TMP/TPP (M00127)
Thiamine salvage pathway, HMP/HET => TMP (M00899)
